Reactions with no subsystem in an organism or community that the file does not name (part 6 of 6)
Subsystem of Parafilimonas (asaldivar93/cobra), a genome-scale metabolic model of an organism or community that the file does not name. It holds 1178 reactions and 2664 genes.

958. _PYRUVATE_CARBOXYLASE_RXN_Paas
   Pyruvate + Bicarbonate + ATP -> PROTON cy + Oxaloacetate + ADP + Phosphate  (cytosol)
   Genes: G-7701 or G-11109 or G-11110 or G-10390 or G-11108 or G-11107 or HS10697

959. _VALINE_PYRUVATE_AMINOTRANSFER_RXN_Paas
   Pyruvate + L-Valine -> L-Alanine + 3-Methyl-2-oxobutanoate  (cytosol)
   Genes: EG10107

960. _SUCCINATE_SEMIALDEHYDE_DEHYDROGENASE_RXN_Paas
   NAD+ + Succinic semialdehyde + H2O -> NADH + 2 PROTON cy + Succinate  (cytosol)
   Genes: AT1G79440 or HS03550 or G-11940 or G-58243 or EG10036 or G6811

961. _SUCCCOASYN_RXN_Paas
   Succinate + CoA + ATP <-> Succinyl-CoA + ADP + Phosphate  (cytosol)
   Genes: G-10133 or G-10132 or G-10138 or G-10137 or HS08877 or HS06116 or G185E-5106 or G185E-5107 or G-18025 or G-18026 or EG10981 or EG10982

962. _RXNI_2_Paas
   Succinyl-CoA + Acetoacetate -> Succinate + Acetoacetyl-CoA  (cytosol)
   Genes: HP0691 or HP0692 or HS01447

963. _RXN_19342_Paas
   cob(II)inamide + a <-> [corrinoid adenosyltranferase]-cob(II)inamide  (cytosol)
   Genes: G-10061 or G-11346

964. _SERINE_O_ACETTRAN_RXN_Paas
   L-Serine + Acetyl-CoA <-> O-Acetyl-L-serine + CoA  (cytosol)
   Genes: AT3G13110 or AT1G55920 or AT5G56760 or G-16007 or EG10187

965. _RXN0_5227_Paas
   CPD0-1082 + H2O <-> (2S,6R)-2-azaniumyl-6-{[(4R)-4-{[(2S)-2-azaniumylpropanoyl]amino}-4-carboxylatobutanoyl]amino}heptanedioate + D-Alanine  (cytosol)
   Genes: G-55110 or G7147 or G6621

966. _RXN_18014_Paas
   ATP + D-Alanine + D-alanine-carrier-protein <-> D-Ala-DltC + AMP + Diphosphate  (cytosol)
   Genes: G-44720 or G-44690 or BSU38500 or G-44671 or G-63040

967. _RXN_13252_Paas
   UDP-N-acetyl-D-glucosamine -> UDP-2-acetamido-2,6-dideoxy-alpha-D-xylo-hex-4-ulose + H2O  (cytosol)
   Genes: G-15102 or G-15121 or G-17659 or G-54972

968. _RXN_9998_Paas
   UDP-N-acetyl-D-glucosamine -> UDP-2-acetamido-2,6-dideoxy-beta-L-arabino-hex-4-ulose + H2O  (cytosol)
   Genes: HP0840 or G-17655 or G-17668 or G-44216

969. _RXN_14759_Paas
   UDP-2-acetamido-2,6-dideoxy-beta-L-arabino-hex-4-ulose <-> UDP-2-acetamido-2,6-dideoxy-beta-L-lyxo-hex-4-ulose  (cytosol)
   Genes: G-17656 or G-17663

970. _44125_RXN_Paas
   L-Cysteate + H2O -> Sulfite + Pyruvate + Ammonia + PROTON cy  (cytosol)
   Genes: G-12196 or G-12230

971. _RXN_16433_Paas
   DsrE3A-L-cysteine-S-thiosulfonates + TusA-L-cysteine -> TusA-L-cysteine-S-thiosulfonates + DsrE3A-L-cysteine  (cytosol)
   Genes: G-43895

972. _RXN1G_288_Paas
   C78-alpha-mycolate-pks13 + CPD1G-69 <-> 6-O-mycolyl-beta-D-mannopyranosyl-1-phosphoheptaprenol + PKS13  (cytosol)
   Genes: G185E-8098

973. _RXN1G_807_Paas
   6-O-mycolyl-beta-D-mannopyranosyl-1-phosphoheptaprenol + Alpha,alpha'-Trehalose 6-phosphate <-> 6'-O-mycolyltrehalose-6'phosphate + CPD1G-69  (cytosol)
   Genes: G185E-5399

974. _RXN1G_811_Paas
   6-O-trans-keto-mycolyl-beta-D-mannopyranosyl-1-phosphoheptaprenol + Alpha,alpha'-Trehalose 6-phosphate <-> 6-O-trans-keto-mycolyl-trehalose 6-phosphate + CPD1G-69  (cytosol)
   Genes: G185E-5399

975. _RXN1G_810_Paas
   6-O-cis-keto-mycolyl-beta-D-mannopyranosyl-1-phosphoheptaprenol + Alpha,alpha'-Trehalose 6-phosphate <-> 6-O-cis-keto-mycolyl-trehalose 6-phosphate + CPD1G-69  (cytosol)
   Genes: G185E-5399

976. _RXN1G_809_Paas
   6-O-trans-methoxy-mycolyl-beta-D-mannopyranosyl-1-phosphoheptaprenol + Alpha,alpha'-Trehalose 6-phosphate <-> 6-O-trans-methoxy-mycolyl-trehalose 6-phosphate + CPD1G-69  (cytosol)
   Genes: G185E-5399

977. _RXN1G_808_Paas
   6-O-cis-methoxy-mycolyl-beta-D-mannopyranosyl-1-phosphoheptaprenol + Alpha,alpha'-Trehalose 6-phosphate <-> 6-O-cis-methoxy-mycolyl-trehalose 6-phosphate + CPD1G-69  (cytosol)
   Genes: G185E-5399

978. _RXN1G_292_Paas
   C87-trans-keto-mycolate-pks13 + CPD1G-69 <-> 6-O-trans-keto-mycolyl-beta-D-mannopyranosyl-1-phosphoheptaprenol + PKS13  (cytosol)
   Genes: G185E-8098

979. _RXN1G_291_Paas
   C86-cis-keto-mycolate-pks13 + CPD1G-69 <-> 6-O-cis-keto-mycolyl-beta-D-mannopyranosyl-1-phosphoheptaprenol + PKS13  (cytosol)
   Genes: G185E-8098

980. _RXN1G_290_Paas
   C86-trans-methoxy-mycolate-pks13 + CPD1G-69 <-> 6-O-trans-methoxy-mycolyl-beta-D-mannopyranosyl-1-phosphoheptaprenol + PKS13  (cytosol)
   Genes: G185E-8098

981. _RXN1G_289_Paas
   C85-cis-methoxy-mycolate-pks13 + CPD1G-69 <-> 6-O-cis-methoxy-mycolyl-beta-D-mannopyranosyl-1-phosphoheptaprenol + PKS13  (cytosol)
   Genes: G185E-8098

982. _RXN1G_1436_Paas
   6-O-cis-methoxy-mycolyl-trehalose 6-phosphate + H2O -> CPD1G-1345 + Phosphate  (cytosol)
   Genes: G185E-6208 or G185E-7677

983. _RXN1G_1634_Paas
   Mycobacterial-Arabinogalactans + CPD1G-1345 <-> arabinogalactan-cis-methoxy-mycolate + (Glc)2  (cytosol)
   Genes: G185E-8100 or G185E-6081 or G185E-4246

984. _RXN1G_1637_Paas
   Mycobacterial-Arabinogalactans + CPD1G-1354 <-> arabinogalactan-trans-keto-mycolate + (Glc)2  (cytosol)
   Genes: G185E-8100 or G185E-6081 or G185E-4246

985. _RXN1G_1636_Paas
   Mycobacterial-Arabinogalactans + CPD1G-1353 <-> arabinogalactan-cis-keto-mycolate + (Glc)2  (cytosol)
   Genes: G185E-8100 or G185E-6081 or G185E-4246

986. _RXN1G_1635_Paas
   Mycobacterial-Arabinogalactans + CPD1G-1346 <-> arabinogalactan-trans-methoxy-mycolate + (Glc)2  (cytosol)
   Genes: G185E-8100 or G185E-6081 or G185E-4246

987. _RXN1G_1633_Paas
   Mycobacterial-Arabinogalactans + CPD1G-1344 <-> CPD1G-1531 + (Glc)2  (cytosol)
   Genes: G185E-8100 or G185E-6081 or G185E-4246

988. _RXN1G_1152_Paas
   CPD1G-855 + (Glc)2 -> 2 CPD1G-1354  (cytosol)
   Genes: G185E-8100 or G185E-6081 or G185E-4246

989. _RXN1G_1437_Paas
   6-O-trans-methoxy-mycolyl-trehalose 6-phosphate + H2O -> CPD1G-1346 + Phosphate  (cytosol)
   Genes: G185E-6208 or G185E-7677

990. _RXN1G_1438_Paas
   6-O-cis-keto-mycolyl-trehalose 6-phosphate + H2O -> CPD1G-1353 + Phosphate  (cytosol)
   Genes: G185E-6208 or G185E-7677

991. _RXN1G_1439_Paas
   6-O-trans-keto-mycolyl-trehalose 6-phosphate + H2O -> CPD1G-1354 + Phosphate  (cytosol)
   Genes: G185E-6208 or G185E-7677

992. _RXN1G_1435_Paas
   6'-O-mycolyltrehalose-6'phosphate + H2O -> CPD1G-1344 + Phosphate  (cytosol)
   Genes: G185E-6208 or G185E-7677

993. _RXN1G_874_Paas
   2 CPD1G-1344 -> 6-O-[(11E)-3-hydroxy-2-tetradecyloctadec-11-enoyl]-alpha-D-glucopyranosyl 6-O-[(11E)-3-hydroxy-2-tetradecyloctadec-11-enoyl]-alpha-D-glucopyranoside + (Glc)2  (cytosol)
   Genes: G185E-8100 or G185E-6081 or G185E-4246

994. _RXN1G_3667_Paas
   a trans-delta20-39-oxo-40-methyl-C60:1-[acp] <-> a trans-keto-C61-meroacyl-[acp]  (cytosol)
   Genes: G185E-4635

995. _12153_RXN_Paas
   4-Hydroxyphenylacetaldehyde + NAD+ + H2O -> 2 PROTON cy + NADH + 4 Hydroxyphenylacetic acid  (cytosol)
   Genes: G-17925

996. _RXN_8505_Paas
   4 Hydroxyphenylacetic acid + O2 + FADH2 -> PROTON cy + 3-4-Dihydroxyphenylacetate + H2O + FAD  (cytosol)
   Genes: G-2001

997. _1131115_RXN_Paas
   O2 + 3-4-Dihydroxyphenylacetate -> PROTON cy + trans,cis-5-Carboxymethyl-2-hydroxymuconate semialdehyde  (cytosol)
   Genes: G-2003 or G-9767

998. _CHMS_DEHYDROGENASE_RXN_Paas
   trans,cis-5-Carboxymethyl-2-hydroxymuconate semialdehyde + NAD+ + H2O -> 2 PROTON cy + 5-Carboxymethyl-2-hydroxymuconate + NADH  (cytosol)
   Genes: G-2004

999. _53310_RXN_Paas
   5-Carboxymethyl-2-hydroxymuconate <-> (2R,3E)-5-oxopent-3-ene-1,2,5-tricarboxylate  (cytosol)
   Genes: G-2005

1000. _GUANYL_KIN_RXN_Paas
   ATP + GMP <-> ADP + GDP  (cytosol)
   Genes: HS07104 or AT2G41880 or YDR454C or EG10965

1001. _THIAZOLSYN2_RXN_Paas
   Dehydroglycine + 1-deoxy-D-xylulose 5-phosphate + Thiocarboxyadenylated-ThiS-Proteins <-> (2R,5Z)-4-methyl-5-[2-(phosphonatooxy)ethylidene]-2,5-dihydro-1,3-thiazole-2-carboxylate + Thi-S + 2 H2O  (cytosol)
   Genes: BSU11690 or EG11589

1002. _RXN1_42_Paas
   (3R)-3-Hydroxybutanoyl-CoA <-> CoA + PHB  (cytosol)
   Genes: G-9970 or G6751

1003. _31175_RXN_Paas
   PHB + H2O -> (R)-3-Hydroxybutanoate  (cytosol)
   Genes: G-12287

1004. _3_HYDROXYBUTYRATE_DEHYDROGENASE_RXN_Paas
   (R)-3-Hydroxybutanoate + NAD+ -> Acetoacetate + NADH + PROTON cy  (cytosol)
   Genes: HS08987 or HS08579

1005. _ASPARTATEKIN_RXN_Paas
   1-deoxy-1-(N6-lysino)-D-fructose + ATP -> 4-Phospho-L-aspartate + ADP  (cytosol)
   Genes: G-55014 or G-4962 or G-4961 or G-5062 or G-5061 or G-5063 or AT3G02020 or G-58240 or BSU16760 or EG10590 or EG10998 or EG10550

1006. _L_ASPARTATE_OXID_RXN_Paas
   1-deoxy-1-(N6-lysino)-D-fructose + O2 -> PROTON cy + Iminoaspartate + Hydrogen peroxide  (cytosol)
   Genes: AT5G14760 or EG10631

1007. _QUINOLINATE_SYNTHA_RXN_Paas
   Dihydroxyacetone phosphate + Iminoaspartate -> Phosphate + Quinolinate + 2 H2O  (cytosol)
   Genes: AT5G50210 or EG10630

1008. _ASPARTATE__TRNA_LIGASE_RXN_Paas
   TRNA(Asp) + 1-deoxy-1-(N6-lysino)-D-fructose + ATP <-> L-Aspartyl-tRNA(Asp) + Diphosphate + AMP  (cytosol)
   Genes: G-10740 or G-10741 or EG10097

1009. _ASPARTATE_RACEMASE_RXN_Paas
   1-deoxy-1-(N6-lysino)-D-fructose <-> Asp D  (cytosol)
   Genes: G-11869

1010. _PHENYLALANINE__TRNA_LIGASE_RXN_Paas
   TRNA(Phe) + L-Phenylalanine + ATP <-> L-Phenylalanyl-tRNA(Phe) + Diphosphate + AMP  (cytosol)
   Genes: EG10710 or EG10709

1011. _VALINE__TRNA_LIGASE_RXN_Paas
   TRNA(Val) + L-Valine + ATP <-> L-Valyl-tRNA(Val) + Diphosphate + AMP  (cytosol)
   Genes: EG11067

1012. _FCLEPIM_RXN_Paas
   GDP-4-dehydro-6-deoxy-D-mannose <-> GDP-4-dehydro-beta-L-fucose  (cytosol)
   Genes: AT1G73250 or EG11788

1013. _GLYCINE__TRNA_LIGASE_RXN_Paas
   TRNA(Gly) + Glycine + ATP <-> Glycyl-tRNA(Gly) + Diphosphate + AMP  (cytosol)
   Genes: EG10409 or EG10410

1014. _RXN_12614_Paas
   Glycine + O2 -> Dehydroglycine + Hydrogen peroxide + PROTON cy  (cytosol)
   Genes: BSU11670

1015. _2739_RXN_Paas
   Hpr-Histidine + Phosphoenolpyruvate -> Pyruvate + Hpr-pi-phospho-L-histidines  (cytosol)
   Genes: EG10789

1016. _HISTIDINE__TRNA_LIGASE_RXN_Paas
   TRNA(His) + L-Histidine + ATP <-> L-Histidyl-tRNA(His) + Diphosphate + AMP  (cytosol)
   Genes: EG10453

1017. _XANTHOSINEPHOSPHORY_RXN_Paas
   Xanthosine + Phosphate <-> Xanthine + Alpha-D-Ribose 1-phosphate  (cytosol)
   Genes: HS02151 or G85 or EG12159

1018. _RXN0_1402_Paas
   Alpha-D-Ribose 1-phosphate + ATP -> ADP + 1,5-di-O-phosphonato-alpha-D-ribofuranose + PROTON cy  (cytosol)

1019. _NICOTINATEPRIBOSYLTRANS_RXN_Paas
   Nicotinate + 5-Phospho-alpha-D-ribose 1-diphosphate + ATP + H2O -> Nicotinate D-ribonucleotide + Diphosphate + ADP + Phosphate  (cytosol)
   Genes: YOR209C or EG10742

1020. _RXN0_5183_Paas
   Amylotriose + H2O -> Maltose + D-Glucose  (cytosol)
   Genes: EG10565

1021. _AMYLOMALT_RXN_Paas
   Amylotriose + Maltose -> Maltotetraose + D-Glucose  (cytosol)
   Genes: AT5G64860 or G-1591 or AT2G40840 or EG10561

1022. _RXN0_5182_Paas
   Maltotetraose + Phosphate -> Amylotriose + 1-O-phosphono-alpha-D-glucopyranose  (cytosol)
   Genes: EG10560

1023. _RXN_12193_Paas
   Maltose + Linear maltodextrin -> D-Glucose  (cytosol)
   Genes: G-12578

1024. _RXN_9024_Paas
   CPD0-1027 + H2O -> D-Glucose  (cytosol)
   Genes: YIL099W

1025. _RXN_9025_Paas
   CPD0-1027 + Phosphate -> 1-O-phosphono-alpha-D-glucopyranose  (cytosol)
   Genes: YPR160W or HS02178 or HS02099 or HS00949

1026. _RXN_19947_Paas
   CPD0-971 -> CPD0-1027  (cytosol)
   Genes: HS08717 or YPR184W

1027. _KYNURENINASE_RXN_Paas
   L Kynurenine + H2O -> PROTON cy + L-Alanine + Anthranilate  (cytosol)
   Genes: G-5485 or G-11454 or HS03952

1028. _TRYPTOPHAN__TRNA_LIGASE_RXN_Paas
   L-Tryptophan + TRNA(Trp) + ATP <-> AMP + Diphosphate + L-Tryptophanyl-tRNA(Trp)  (cytosol)
   Genes: EG11030

1029. _RXN0_6710_Paas
   5-phosphonato-alpha-D-ribose cyclic-1,2-phosphate + H2O -> PROTON cy + 1,5-di-O-phosphonato-alpha-D-ribofuranose  (cytosol)
   Genes: G-44622 or EG10725

1030. _RXN_10622_Paas
   Cyclic de-hypoxanthine futalosine <-> 1,4-dihydroxy-6-naphthoate + entidad molecular  (cytosol)
   Genes: G-11333 or G-17742

1031. _BM_Peptidoglycan_Paas
   0.0001 Undecaprenyl-diphospho-N-acetylmuramoyl-L-alanyl-D-glutamyl-meso-2,6-diaminopimeloyl-D-alanyl-D-alanine [cytosol] + 7.6753e-06 CPD-17985 [periplasm] + 7.6753e-06 CPD0-2579 [periplasm] + 7.6753e-06 CPD-17986 [periplasm] + 7.6753e-06 CPD-18809 [periplasm] + 7.6753e-06 CPD-17987 [periplasm] + 7.6753e-06 CPD-17988 [periplasm] + 1.6735e-06 Gro-P-Teichoic-peptidoglycan [periplasm] -> Peptidoglycan [cytosol]

1032. _FARNESYLTRANSTRANSFERASE_RXN_Paas
   Farnesyl diphosphate + Isopentenyl diphosphate -> Geranylgeranyl diphosphate + Diphosphate  (cytosol)
   Genes: AT4G36810 or AT2G23800 or AT3G14550 or AT2G18640 or AT1G49530 or G-9077 or GGPS1-C or YPL069C or G-11193 or HS07859 or G-11385 or G-11337 or G-12457 or G-17754 or G-27103 or G-27190 or G-44223 or G-44224 or G-44303

1033. _PDXJ_RXN_Paas
   1-Amino-3-(phosphohydroxy)propan-2-one + 1-deoxy-D-xylulose 5-phosphate -> PROTON cy + Pyridoxine 5'-phosphate + Phosphate + 2 H2O  (cytosol)
   Genes: EG10693

1034. _PNPOXI_RXN_Paas
   O2 + Pyridoxine 5'-phosphate -> Hydrogen peroxide + Pyridoxal 5'-phosphate  (cytosol)
   Genes: G-15540 or YBR035C or HS03105 or EG11487

1035. _MALIC_NADP_RXN_Paas
   L-Malate + NADP+ -> Pyruvate + CO2 + NADPH  (cytosol)
   Genes: G7293 or me1

1036. _MALATE__COA_LIGASE_RXN_Paas
   L-Malate + CoA + ATP <-> Phosphate + (3S)-3-Carboxy-3-hydroxypropanoyl-CoA + ADP  (cytosol)
   Genes: G-3284 or G-3285

1037. _ACYLCOASYN_RXN_Paas
   2,3,4-saturated fatty acid(1-) + CoA + ATP <-> 2,3,4-saturated fatty acyl CoA(4-) + Diphosphate + AMP  (cytosol)
   Genes: AT3G05970 or AT5G27600 or HS07766 or HS06695 or HS05377 or HS02532 or HS00935 or HS01349 or HS15193 or HS04703 or YER015W or EG12357 or EG11530

1038. _ENOYL_COA_DELTA_ISOM_RXN_Paas
   cis-3-Enoyl-CoA <-> 2,3-trans-enoyl CoA  (cytosol)
   Genes: G-9338 or YLR284C or HS03615 or G1G01-2277 or G7212 or EG10279

1039. _4_HYDROXYPHENYLPYRUVATE_DIOXYGENASE_RXN_Paas
   3-(4-Hydroxyphenyl)pyruvate + O2 -> CO2 + Homogentisate  (cytosol)
   Genes: G-2326 or G-9316 or G-10608

1040. _HOMOGENTISATE_12_DIOXYGENASE_RXN_Paas
   O2 + Homogentisate -> PROTON cy + 4 Maleylacetoacetate  (cytosol)
   Genes: HS03728 or G-9320 or G-9323

1041. _MALEYLACETOACETATE_ISOMERASE_RXN_Paas
   4 Maleylacetoacetate <-> 4 Fumarylacetoacetate  (cytosol)
   Genes: HS02114 or G-9327

1042. _FUMARYLACETOACETASE_RXN_Paas
   H2O + 4 Fumarylacetoacetate -> PROTON cy + Fumarate + Acetoacetate  (cytosol)
   Genes: G-9329 or HS02536

1043. _DIAMINOPIMEPIM_RXN_Paas
   LL-2,6-Diaminoheptanedioate -> Meso-2,6-Diaminoheptanedioate  (cytosol)
   Genes: G-4881 or G-5086 or EG10209

1044. _RXN_15004_Paas
   LysW-L-ornithine + H2O -> Ornithine + LysW-C-Terminal-L-Glutamate  (cytosol)
   Genes: G-17816

1045. _ORNITHINE_CYCLODEAMINASE_RXN_Paas
   Ornithine -> L-Proline + Ammonia  (cytosol)
   Genes: G-44138 or G-9007

1046. _ORNITHINE_RACEMASE_RXN_Paas
   Ornithine <-> Orn D  (cytosol)
   Genes: G-11574 or G-58279

1047. _ORNMUTST_RXN_Paas
   Orn D <-> (2R,4S)-2,4-diaminopentanoate  (cytosol)
   Genes: G-9592 or G-9593

1048. _RXN_13179_Paas
   O-Phospho-4-hydroxy-L-threonine + NAD+ <-> 1-Amino-3-(phosphohydroxy)propan-2-one + CO2 + NADH  (cytosol)
   Genes: EG10691

1049. _LYSINE__TRNA_LIGASE_RXN_Paas
   L-Lysine + TRNA(Lys) + ATP <-> L-Lysine-tRNA (Lys) + Diphosphate + AMP  (cytosol)
   Genes: EG10553 or EG10552

1050. _CARDIOLIPSYN_RXN_Paas
   2 1,2-diacyl-sn-glycero-3-phospho-(1'-sn-glycerol) -> Cardiolipin + Glycerol  (cytosol)
   Genes: G6406 or EG11608

1051. _1_ACYLGLYCEROL_3_P_ACYLTRANSFER_RXN_Paas
   Acyl-[acyl-carrier protein] + 1 Acyl sn glycerol 3 phosphate -> a 1,2-diacyl-sn-glycerol 3-phosphate + Acyl carrier protein  (cytosol)
   Genes: G-10763 or AT4G30580 or YDL052C or EG11377

1052. _RXN_10462_Paas
   Acyl-[acyl-carrier protein] + Glycerol 3-phosphate -> 1 Acyl sn glycerol 3 phosphate + Acyl carrier protein  (cytosol)
   Genes: AT1G32200 or HS04350 or EG10740

1053. _RXN_13202_Paas
   Ammonia + 2 ATP + Bicarbonate -> 2 ADP + Carbamoyl phosphate + 2 PROTON cy + Phosphate  (cytosol)
   Genes: HS00415

1054. _CHORISMATEMUT_RXN_Paas
   Chorismate -> Prephenate  (cytosol)
   Genes: G-279 or G-286 or AT3G29200 or AT5G10870 or AT1G69370 or G-12215 or EG11039 or EG10707

1055. _PREPHENATEDEHYDROG_RXN_Paas
   Prephenate + NAD+ -> 3-(4-Hydroxyphenyl)pyruvate + CO2 + NADH  (cytosol)
   Genes: G-16085 or EG11039

1056. _CHORPYRLY_RXN_Paas
   Chorismate -> 4-Hydroxybenzoate + Pyruvate  (cytosol)
   Genes: G-17958 or G-34507 or G-44338 or G185E-7203 or G-55295 or G-58116 or G-58118 or EG11369

1057. _RXN_9222_Paas
   All-trans-Heptaprenyl diphosphate + 4-Hydroxybenzoate -> 3-[(2E,6E,10E,14E,18E,22E)-3,7,11,15,19,23,27-heptamethyloctacosa-2,6,10,14,18,22,26-heptaen-1-yl]-4-hydroxybenzoic acid + Diphosphate  (cytosol)

1058. _25139_RXN_Paas
   (2E,6E,10E,14E,18E,22E,26E,30E)-3,7,11,15,19,23,27,31,35-nonamethylhexatriaconta-2,6,10,14,18,22,26,30,34-nonaen-1-yl trihydrogen diphosphate + 4-Hydroxybenzoate -> 3-nonaprenyl-4-hydroxybenzoic acid + Diphosphate  (cytosol)
   Genes: G-10583 or AT4G23660 or G-14898

1059. _RXN_9230_Paas
   All trans Decaprenyl diphosphate + 4-Hydroxybenzoate -> 3-Decaprenyl-4-hydroxybenzoate + Diphosphate  (cytosol)
   Genes: HS10617 or G-55025 or HS04454

1060. _RXN0_4301_Paas
   Sedoheptulose 7-phosphate <-> D-Glycero-D-manno-heptose 7-phosphate  (cytosol)
   Genes: G-11949 or G6106

1061. _RXN0_5114_Paas
   O-Phospho-L-serine + H2O -> L-Serine + Phosphate  (cytosol)
   Genes: AT1G18640 or HS07370 or EG10727 or EG11934 or EG10945

1062. _SERINE__TRNA_LIGASE_RXN_Paas
   TRNA(Ser) + L-Serine + ATP <-> L-Seryl-tRNA(Ser) + Diphosphate + AMP  (cytosol)
   Genes: G-11404 or EG10947

1063. _RXN_961_Paas
   D-Ribulose 1,5-bisphosphate + O2 -> 2-Phosphoglycolate + 3-Phospho-D-glycerate + 2 PROTON cy  (cytosol)
   Genes: AT5G38430 or AT1G67090 or AT5G38410 or ATCG00490 or AT5G38420 or G-526 or G-527

1064. _GPH_RXN_Paas
   2-Phosphoglycolate + H2O -> Glycolate + Phosphate  (cytosol)
   Genes: AT5G47760 or AT5G36790 or AT5G36700 or EG10727 or EG11871

1065. _RXN_969_Paas
   Glycolate + O2 -> Glyoxylate + Hydrogen peroxide  (cytosol)
   Genes: AT3G14420

1066. _ARGININE__TRNA_LIGASE_RXN_Paas
   TRNA(Arg) + L-Arginine + ATP <-> L-Arginyl-tRNA(Arg) + Diphosphate + AMP  (cytosol)
   Genes: EG10071

1067. _ISOLEUCINE__TRNA_LIGASE_RXN_Paas
   TRNA(Ile) + L-Isoleucine + ATP <-> L-Isoleucyl-tRNA(Ile) + Diphosphate + AMP  (cytosol)
   Genes: EG10492

1068. _HISTIDPHOS_RXN_Paas
   L-Histidinol phosphate + H2O -> L-Histidinol + Phosphate  (cytosol)
   Genes: G-10904 or AT4G39120 or G18NG-10362 or EG10727 or EG10445

1069. _SUCCDIAMINOPIMDESUCC_RXN_Paas
   H2O + N-Succinyl-LL-2,6-diaminoheptanedioate -> LL-2,6-Diaminoheptanedioate + Succinate  (cytosol)
   Genes: G-4921 or EG10208

1070. _DTMPKI_RXN_Paas
   ATP + DTMP <-> ADP + DTDP  (cytosol)
   Genes: G185E-7521 or AT5G59440 or HS09745 or YJR057W or EG12302

1071. _DTDPKIN_RXN_Paas
   DTDP + ATP <-> DTTP + ADP  (cytosol)
   Genes: HS04463 or HS00300 or G-12119 or AT4G09320 or YKL067W or EG10650 or EG10032

1072. _AIRCARBOXY_RXN_Paas
   5-Aminoimidazole ribonucleotide + CO2 -> 5-amino-1-(5-phospho-D-ribosyl)imidazole-4-carboxylate + 2 PROTON cy  (cytosol)
   Genes: YOR128C or HS05155

1073. _GLUCONOLACT_RXN_Paas
   D Glucono 1 5 lactone + H2O -> PROTON cy + D-Gluconate  (cytosol)
   Genes: G-10110

1074. _GALACTUROISOM_RXN_Paas
   D-Galacturonate <-> D-Tagaturonate  (cytosol)
   Genes: G-15952 or G81

1075. _RXN_5822_Paas
   NADP+ + H2O -> NAD+ + Phosphate  (cytosol)
   Genes: G-6361 or EG10727

1076. _NADPYROPHOSPHAT_RXN_Paas
   NAD+ + H2O -> AMP + NMN + 2 PROTON cy  (cytosol)
   Genes: YGL067W or G-6321 or G-6341

1077. _RXN_5841_Paas
   NMN + H2O <-> N Ribosylnicotinamide + Phosphate  (cytosol)
   Genes: G-6321 or G-6361 or HS05981

1078. _RIBOSYLNICOTINAMIDE_KINASE_RXN_Paas
   N Ribosylnicotinamide + ATP -> PROTON cy + NMN + ADP  (cytosol)
   Genes: G-6302 or G3O-4113 or EG11335

1079. _NMNNUCLEOSID_RXN_Paas
   NMN + H2O -> D-Ribose 5-phosphate + Nicotinamide + PROTON cy  (cytosol)

1080. _NICOTINAMID_RXN_Paas
   Nicotinamide + H2O -> Ammonia + Nicotinate  (cytosol)
   Genes: YGL037C or G-11947 or EG11135

1081. _GDPKIN_RXN_Paas
   GDP + ATP <-> GTP + ADP  (cytosol)
   Genes: HS04463 or HS00300 or AT4G09320 or YKL067W or EG10650 or EG10032

1082. _GDPPYPHOSKIN_RXN_Paas
   ATP + GDP -> AMP + Guanosine 3',5'-bis(diphosphate) + PROTON cy  (cytosol)
   Genes: EG10966 or EG10835

1083. _RXN_9555_Paas
   Cis-octadec-11-enoyl-[acyl-carrier protein] (n-C18:1) + H2O <-> (11Z)-octadec-11-enoate + Acyl carrier protein + PROTON pe  (periplasm)
   Genes: EG11542

1084. _RXN_12130_Paas
   2 a reduced c-type cytochrome + Nitrous oxide + 2 PROTON pe -> 2 Cytochromes-C-Oxidized + Nitrogen + H2O  (periplasm)
   Genes: G-255 or G-80455

1085. _NITRIC_OXIDE_REDUCTASE_RXN_Paas
   2 a reduced c-type cytochrome + 2 Nitric oxide + 2 PROTON pe -> 2 Cytochromes-C-Oxidized + Nitrous oxide + H2O  (periplasm)
   Genes: G-15280 or G-15279 or G-15277 or G-15276 or G-15264 or G-15263 or G-15261 or G-15266 or G-15267 or G-253 or G-254

1086. _RXN_16691_Paas
   CPD-17969 <-> CPD-18809 + PROTON pe + Di trans poly cis Undecaprenyl diphosphate  (periplasm)

1087. _RXN_16687_Paas
   CPD-17926 <-> CPD-17986 + Di trans poly cis Undecaprenyl diphosphate + PROTON pe  (periplasm)

1088. _RXN_16690_Paas
   CPD-17947 <-> CPD-17988 + Di trans poly cis Undecaprenyl diphosphate + PROTON pe  (periplasm)

1089. _RXN_16689_Paas
   CPD-17932 <-> CPD0-2579 + Di trans poly cis Undecaprenyl diphosphate + PROTON pe  (periplasm)

1090. _RXN_16688_Paas
   CPD-17968 <-> CPD-17987 + Di trans poly cis Undecaprenyl diphosphate + PROTON pe  (periplasm)

1091. _RXN_16685_Paas
   CPD-17927 <-> CPD-17985 + Di trans poly cis Undecaprenyl diphosphate + PROTON pe  (periplasm)

1092. _RXN_15838_Paas
   Nitrite + 2 PROTON pe + a reduced c-type cytochrome -> Nitric oxide + Cytochromes-C-Oxidized + H2O  (periplasm)
   Genes: G-250 Closed in the default model.

1093. _GTP_CYCLOHYDRO_I_RXN_Paas
   GTP + H2O -> PROTON cy + Formate + (2R,3S)-3-(2-amino-4-oxo-3,4,7,8-tetrahydropteridin-6-yl)-2,3-dihydroxypropyl tetrahydrogen triphosphate  (cytosol)
   Genes: G-6781 or AT3G07270 or HS05586 or BSU22780 or G-17940 or EG11375

1094. _H2NEOPTERINP3PYROPHOSPHOHYDRO_RXN_Paas
   (2R,3S)-3-(2-amino-4-oxo-3,4,7,8-tetrahydropteridin-6-yl)-2,3-dihydroxypropyl tetrahydrogen triphosphate + H2O -> PROTON cy + Dihydroneopterin monophosphate + Diphosphate  (cytosol)
   Genes: G-10191 or AT1G68760 or EG11138

1095. _DIHYDRONEOPTERIN_MONO_P_DEPHOS_RXN_Paas
   Dihydroneopterin monophosphate + H2O -> Dihydroneopterin + Phosphate  (cytosol)

1096. _H2NEOPTERINALDOL_RXN_Paas
   Dihydroneopterin -> Glycolaldehyde + 6-hydroxymethyl dihydropterin  (cytosol)
   Genes: G-6762 or AT3G11750 or G-15928 or G-34501 or EG11673

1097. _ALDOSE1EPIM_RXN_Paas
   Beta D-Galactose <-> D-Galactose  (cytosol)
   Genes: G-4582 or G-4661 or HS07125 or EG11698

1098. _GALACTOKIN_RXN_Paas
   D-Galactose + ATP -> PROTON cy + Alpha-D-Galactose 1-phosphate + ADP  (cytosol)
   Genes: G-182 or AT3G06580 or G-12066 or HS03112 or EG10363

1099. _RXN_16475_Paas
   5 Dehydro 4 deoxy D glucuronate -> (3R,4S)-2,3,4-trihydroxy-3,4-dihydro-2H-pyran-6-carboxylic acid  (cytosol)

1100. _53117_RXN_Paas
   5 Dehydro 4 deoxy D glucuronate <-> (4S)-4,6-Dihydroxy-2,5-dioxohexanoate  (cytosol)
   Genes: G-14833 or G-43933 or G7463

1101. _RXN_12171_Paas
   Phosphate + Linear maltodextrin -> 1-O-phosphono-alpha-D-glucopyranose  (cytosol)
   Genes: G-12579

1102. _RXN_12190_Paas
   starch + H2O <-> Linear maltodextrin + Maltose + D-Glucose  (extracellular)
   Genes: G-12577

1103. _RXN_13614_Paas
   1-nonanecarboxylate + ATP + CoA -> Decanoyl CoA + AMP + Diphosphate  (cytosol)
   Genes: G-15306 or G-15307

1104. _DEOXYCYTIDINE_KINASE_RXN_Paas
   Deoxycytidine + ATP -> DCMP + ADP  (cytosol)
   Genes: HS08100 or BSU00140 or AT1G72040

1105. _RXN_7913_Paas
   ATP + DCMP -> ADP + DCDP  (cytosol)
   Genes: HS08663 or AT5G26667 or G-180 or EG11265

1106. _ADENYL_KIN_RXN_Paas
   AMP + ATP -> 2 ADP  (cytosol)
   Genes: HS07943 or YDR226W or AT5G60340 or EG10032

1107. _SYNEPHRINE_DEHYDRATASE_RXN_Paas
   (-)-4-hydroxy-alpha-[(methylamino)methyl]benzenemethanol -> 4-Hydroxyphenylacetaldehyde + Mma  (cytosol)

1108. _OCTOPAMINE_DEHYDRATASE_RXN_Paas
   1-(4-Hydroxyphenyl)-2-aminoethanol -> 4-Hydroxyphenylacetaldehyde + Ammonia  (cytosol)

1109. _RXN6666_4_Paas
   Dopamine + H2O + O2 -> 3,4-Dihydroxyphenylacetaldehyde + Ammonia + Hydrogen peroxide  (cytosol)
   Genes: HS01798 or G-17923 or G-17924

1110. _RXN6666_5_Paas
   3,4-Dihydroxyphenylacetaldehyde + NAD+ + H2O -> 2 PROTON cy + 3-4-Dihydroxyphenylacetate + NADH  (cytosol)
   Genes: HS01061

1111. _RXN_5821_Paas
   Tyramine + O2 + H2O -> 4-Hydroxyphenylacetaldehyde + Ammonia + Hydrogen peroxide  (cytosol)
   Genes: G-17923 or G-17924

1112. _GTP_CYCLOHYDRO_II_RXN_Paas
   GTP + 3 H2O -> 2,5-Diamino-6-(ribosylamino)-4-(3H)-pyrimidinone 5'-phosphate + Formate + Diphosphate + 2 PROTON cy  (cytosol)
   Genes: YBL033C or AT5G64300 or G-34500 or G-58286 or EG11331

1113. _RXN_15730_Paas
   2,5-Diamino-6-(ribosylamino)-4-(3H)-pyrimidinone 5'-phosphate -> Dihydroneopterin monophosphate + H2O  (cytosol)
   Genes: G-34499

1114. _RXN0_5225_Paas
   N-(N-acetyl-4-O-(2-(acetylamino)-2-deoxy-beta-D-glucopyranosyl)-1,6-anhydro-beta-muramoyl)-L-alanyl-D-gamma-glutamyl-(6R)-6-carboxy-L-lysyl-D-alanine + H2O <-> N-Acetyl-D-glucosamine(anhydrous)N-Acetylmuramic acid + CPD0-1082  (cytosol)
   Genes: G-55111 or G6452 or EG10041

1115. _RXN0_5226_Paas
   N-Acetyl-D-glucosamine(anhydrous)N-Acetylmuramic acid + H2O <-> 2-Acetamido-2-deoxy-D-glucose + (2R)-2-{[(1R,2S,3R,4R,5R)-4-(acetylamino)-2-hydroxy-6,8-dioxabicyclo[3.2.1]oct-3-yl]oxy}propanoic acid  (cytosol)
   Genes: G-55108 or G6567

1116. _RXN0_6485_Paas
   H2O -> CPD0-2350 + CPD0-2352  (cytosol)
   Genes: EG10859

1117. _RXN0_6481_Paas
   CPD0-2352 + Phosphate -> CPD0-2354 + Ribonucleoside diphosphate  (cytosol)

1118. _RXN0_6483_Paas
   CPD0-2352 <-> CPD0-2354 + ribonucleoside 5'-monophosphate  (cytosol)
   Genes: EG11547 or EG10858

1119. _RXN0_6480_Paas
   CPD0-2354 + H2O -> an uncharged tRNA + a tRNA fragment  (cytosol)
   Genes: EG10862 or EG30069

1120. _31265_RXN_Paas
   CPD0-2352 + H2O -> CPD0-2353 + a tRNA fragment  (cytosol)
   Genes: EG10862 or EG30069

1121. _RXN0_6484_Paas
   CPD0-2353 -> an uncharged tRNA + a nucleoside 5'-monophosphate  (cytosol)
   Genes: EG11547 or EG10858

1122. _RXN0_6479_Paas
   CPD0-2351 + H2O <-> CPD0-2352 + a nucleoside 5'-monophosphate  (cytosol)
   Genes: EG11620 or EG10743

1123. _RXN0_6482_Paas
   CPD0-2353 + Phosphate -> an uncharged tRNA + Ribonucleoside diphosphate  (cytosol)

1124. _RXN0_6478_Paas
   H2O -> CPD0-2350 + CPD0-2351  (cytosol)
   Genes: EG10859

1125. _RXN0_4222_Paas
   CPD0-2351 + H2O -> CPD0-2354 + ribonucleoside 5'-monophosphate  (cytosol)
   Genes: G7175

1126. _RXN0_6732_Paas
   PHOSPHONOMETHYL GROUP + ATP -> UXNHAIRVTPGNPL-KVTDHHQDSA-J + Adenine  (cytosol)
   Genes: EG10718 or EG10716 or EG10717 or EG10721

1127. _RXN0_6733_Paas
   UXNHAIRVTPGNPL-KVTDHHQDSA-J + H2O -> 1-O-(methylphosphinato)-5-O-phosphonato-alpha-D-ribofuranose + Diphosphate + PROTON cy  (cytosol)
   Genes: EG10722

1128. _RXN_16649_Paas
   CPD-17927 + H2O <-> CPD-17926 + D-Alanine  (periplasm)
   Genes: EG10203 or EG10201 or EG11893 or EG12867 or EG10202 or EG10748 or EG10605 or G7265

1129. _RXN_16665_Paas
   CPD-17926 + Glycine <-> CPD-17969 + D-Alanine  (periplasm)
   Genes: EG11253

1130. _RXN_16664_Paas
   CPD-17926 + H2O <-> CPD-17968 + D-Alanine  (periplasm)
   Genes: EG11253

1131. _RXN_16660_Paas
   CPD-17926 + CPD-17931 <-> CPD-17947 + D-Alanine  (periplasm)
   Genes: EG11253 or G6904

1132. _RXN_16659_Paas
   CPD-17927 + CPD-17931 <-> CPD-17932 + D-Alanine  (periplasm)
   Genes: EG10748 or EG10605 or EG10341 or EG10606

1133. _RXNMETA_12672_Paas
   3'-phosphoadenosine 5'-{3-[(3R)-4-({3-[(2-{[3,8-dioxooct-5-enoyl]sulfanyl}ethyl)amino]-3-oxopropyl}amino)-3-hydroxy-2,2-dimethyl-4-oxobutyl] dihydrogen diphosphate} + NADP+ + H2O -> 3-oxo-5,6-dehydrosuberyl-CoA + NADPH + 2 PROTON cy  (cytosol)
   Genes: G6708

1134. _RXNMETA_12671_Paas
   3'-phosphoadenosine 5'-{3-[(3R)-4-({3-[(2-{[3,8-dioxooct-5-enoyl]sulfanyl}ethyl)amino]-3-oxopropyl}amino)-3-hydroxy-2,2-dimethyl-4-oxobutyl] dihydrogen diphosphate} -> 2-oxepin-2(3H)-ylideneacetyl-CoA + H2O  (cytosol)
   Genes: G6708

1135. _RXN1G_1151_Paas
   2 CPD1G-1353 <-> CPD1G-854 + (Glc)2  (periplasm)
   Genes: G185E-8100 or G185E-6081 or G185E-4246

1136. _RXN1G_1150_Paas
   2 CPD1G-1346 <-> CPD1G-853 + (Glc)2  (periplasm)
   Genes: G185E-8100 or G185E-6081 or G185E-4246

1137. _RXN1G_1149_Paas
   2 CPD1G-1345 <-> CPD1G-852 + (Glc)2  (periplasm)
   Genes: G185E-8100 or G185E-6081 or G185E-4246

1138. _AMP_DEPHOSPHORYLATION_RXN_Paas
   AMP + H2O -> Adenosine + Phosphate  (cytosol)
   Genes: HS04074 or HS05981 or EG10727

1139. _TYROSINE__TRNA_LIGASE_RXN_Paas
   TRNA(Tyr) + L-Tyrosine + ATP <-> L-Tyrosyl-tRNA(Tyr) + Diphosphate + AMP  (cytosol)
   Genes: EG11043

1140. _LEUCINE__TRNA_LIGASE_RXN_Paas
   TRNA(Leu) + L-Leucine + ATP <-> L-Leucyl-tRNA(Leu) + Diphosphate + AMP  (cytosol)
   Genes: EG10532

1141. _BETA_GLUCURONID_RXN_Paas
   Acceptor beta-D-glucuronoside + H2O <-> D-Glucuronate + Alcohol  (cytosol)
   Genes: G-58340 or EG11055

1142. _RXN_14693_Paas
   D-Glucuronate <-> gluconuronate  (cytosol)

1143. _GLUCUROISOM_RXN_Paas
   gluconuronate <-> D-Fructuronate  (cytosol)
   Genes: G-15952 or G81

1144. _1131155_RXN_Paas
   4 Sulfur + O2 + 4 H2O -> 2 Hydrogen sulfide + 4 PROTON cy + 2 Sulfite  (cytosol)
   Genes: G-9541

1145. _AMINEPHEN_RXN_Paas
   Phenethylamine + O2 + H2O -> Phenylacetaldehyde + Ammonia + Hydrogen peroxide  (cytosol)
   Genes: G-10406 or EG13139

1146. _PHENDEHYD_RXN_Paas
   Phenylacetaldehyde + H2O + NAD+ -> Phenylacetic acid + NADH + 2 PROTON cy  (cytosol)
   Genes: G-11841 or G-38 or G-12088 or G-14769 or HS01061 or G7961

1147. _RXN_10819_Paas
   Phenylacetic acid + ATP + CoA <-> Phenylacetyl-CoA + AMP + Diphosphate  (cytosol)
   Genes: G-9384 or G-44233

1148. _OHMETPYRKIN_RXN_Paas
   ATP + 4-Amino-5-hydroxymethyl-2-methylpyrimidine -> PROTON cy + ADP + 4-Amino-2-methyl-5-phosphomethylpyrimidine  (cytosol)
   Genes: AT1G22940 or BSU11710 or G3O-33466 or G3O-34143 or G7259 or G7135

1149. _UDPKIN_RXN_Paas
   UDP + ATP <-> UTP + ADP  (cytosol)
   Genes: HS04463 or HS00300 or AT4G09320 or YKL067W or EG10650 or EG10032

1150. _CYTIKIN_RXN_Paas
   Cytidine + ATP -> CMP + ADP + PROTON cy  (cytosol)
   Genes: HS05429 or HS07003 or YNR012W or G-44363 or EG11701

1151. _XYLISOM_RXN_Paas
   D-Xylose <-> D-Xylulose  (cytosol)
   Genes: G-14645 or EG11074

1152. _PYRIDOXKIN_RXN_Paas
   Pyridoxal + ATP -> Pyridoxal 5'-phosphate + PROTON cy + ADP  (cytosol)
   Genes: G-15543 or G-15544 or G3O-10 or HS08466 or G6879 or G7259

1153. _PNKIN_RXN_Paas
   ATP + Pyridoxine -> PROTON cy + ADP + Pyridoxine 5'-phosphate  (cytosol)
   Genes: G3O-10 or HS08466 or G7259

1154. _LACTALDDEHYDROG_RXN_Paas
   L-Lactaldehyde + NAD+ + H2O -> L-Lactate + NADH + 2 PROTON cy  (cytosol)
   Genes: G-9416 or G-12540 or G-12538 or G-18013 or BSU31220 or EG10035

1155. _35217_RXN_Paas
   5-Hydroxyisourate + H2O -> 5-Hydroxy-2-oxo-4-ureido-2,5-dihydro-1H-imidazole-5-carboxylate + PROTON cy  (cytosol)
   Genes: G-10283 or AT5G58220 or G-17773 or G7058

1156. _DM_ATP_cy_Paas
   ATP + H2O -> ADP + Phosphate + PROTON cy  (cytosol)

1157. _ou_CH4
   Methane (_CH4_ou) -> Methane (_CH4_ex)  (extracellular)

1158. _ou_METOH
   Methanol (_METOH_ou) <-> Methanol (_METOH_ex)  (extracellular)

1159. _ou_O2
   O2 (_OXYGEN_MOLECULE_ou) -> O2 (_OXYGEN_MOLECULE_ex)  (extracellular)

1160. _ou_NO3
   Nitrate (_NITRATE_ou) -> Nitrate (_NITRATE_ex)  (extracellular)

1161. _ou_Pi
   Phosphate (_Pi_ou) -> Phosphate (_Pi_ex)  (extracellular)

1162. _ou_FE_2
   Fe2+ (_FE_2_ou) -> Fe2+ (_FE_2_ex)  (extracellular)

1163. _ou_NA_
   Sodium (_NA__ou) -> Sodium (_NA__ex)  (extracellular)

1164. _ou_MG_2
   Magnesium (_MG_2_ou) -> Magnesium (_MG_2_ex)  (extracellular)

1165. _ou_CO_2
   Co2+ (_CO_2_ou) -> Co2+ (_CO_2_ex)  (extracellular)

1166. _ou_CL_
   Chloride (_CL__ou) -> Chloride (_CL__ex)  (extracellular)

1167. _ou_SO4
   Sulfate (_SULFATE_ou) -> Sulfate (_SULFATE_ex)  (extracellular)

1168. _RXN_17391_Paas
   CPD-17989 -> N-(N-acetyl-4-O-(2-(acetylamino)-2-deoxy-beta-D-glucopyranosyl)-1,6-anhydro-beta-muramoyl)-L-alanyl-D-gamma-glutamyl-(6R)-6-carboxy-L-lysyl-D-alanine  (periplasm)
   Genes: EG11373 or EG10950 or EG10246 or G7533 or G7410 or G7457 or G6622

1169. _ATPPHOSPHORIBOSYLTRANS_RXN_Paas
   ATP + 5-Phospho-alpha-D-ribose 1-diphosphate -> 1-(5-Phosphoribosyl)-ATP + Diphosphate  (cytosol)
   Genes: G-216 or AT1G58080 or AT1G09795 or EG10449

1170. _HYDROXYMETHYLGLUTARYL_COA_LYASE_RXN_Paas
   (3S)-3-hydroxy-3-methylglutaryl-CoA -> Acetoacetate + Acetyl-CoA  (cytosol)
   Genes: G-9191 or HS04116 or G-12374

1171. _METHYLGLUTACONYL_COA_HYDRATASE_RXN_Paas
   H2O + 3-Methylglutaconyl-CoA <-> (3S)-3-hydroxy-3-methylglutaryl-CoA  (cytosol)
   Genes: HS07490 or G-12377 or G-43710

1172. _UDPACYLGLCNACDEACETYL_RXN_Paas
   UDP-3-O-(3-hydroxytetradecanoyl)-N-acetylglucosamine + H2O -> UDP-3-O-[(3R)-3-hydroxytetradecanoyl]-alpha-D-glucosamine + Acetate  (cytosol)
   Genes: EG10265

1173. _LIPIDXSYNTHESIS_RXN_Paas
   H2O + UDP-2,3-bis(3-hydroxytetradecanoyl)glucosamine -> 2 PROTON cy + 2,3-Bis(3-hydroxytetradecanoyl)-beta-D-glucosaminyl 1-phosphate + UMP  (cytosol)
   Genes: G-55034 or G-55035 or EG12666

1174. _OROPRIBTRANS_RXN_Paas
   5-Phospho-alpha-D-ribose 1-diphosphate + Orotate <-> Orotidine 5'-phosphate + Diphosphate  (cytosol)
   Genes: AT3G54470 or BSU15560 or YML106W or YMR271C or EG10808

1175. _XMPXAN_RXN_Paas
   (9-D-Ribosylxanthine)-5'-phosphate + H2O -> Xanthosine + Phosphate  (cytosol)
   Genes: HS01216 or HS05981

1176. _RXN_16380_Paas
   Octadecanoate (n-C18:0) + CoA + ATP <-> Stearoyl-CoA (n-C18:0CoA) + AMP + Diphosphate  (cytosol)

1177. _RXN_16259_Paas
   (2S,3S,4R,5R,6R)-5-acetamido-6-({[({[(2R,3S,4R,5R)-5-(2,4-dioxo-3,4-dihydropyrimidin-1(2H)-yl)-3,4-dihydroxytetrahydrofuran-2-yl]methoxy}phosphinato)oxy]phosphinato}oxy)-3,4-dihydroxytetrahydro-2H-pyran-2-carboxylate <-> DZOGQXKQLXAPND-ALERELDYSA-N  (cytosol)
   Genes: G-10027

1178. _BM_FAME_Paas
   1.5e-06 Octadecanoate (n-C18:0) -> FAME  (cytosol)